Transport, Inner Membrane in an organism or community that the file does not name (part 2 of 2)
Subsystem of SRR9220024.asm1 (Gibbons-Lab/2021_microbiome_course_data), a genome-scale metabolic model of an organism or community that the file does not name. It holds 173 reactions and 122 genes.
The model file names no subsystems; reactions are grouped by the subsystem or pathway that their identifiers have in BiGG, VMH, KEGG or MetaCyc, so a group may be only a fragment of its pathway.

reaction | equation | compartment | EC | gene rule | PMID
PA161abcpp: Phosphatidate transport via ABC system (n-C16:1, periplasm) | ATP [cytosol] + H2O [cytosol] + 1,2-dihexadec-9-enoyl-sn-glycerol 3-phosphate [cytosol] → ADP [cytosol] + H+ [cytosol] + 1,2-dihexadec-9-enoyl-sn-glycerol 3-phosphate [periplasm] + Phosphate [cytosol] | several | - | k141_15_157 or k141_28_39 | -
PA180abcpp: Phosphatidate transport via ABC system (n-C18:0, periplasm) | ATP [cytosol] + H2O [cytosol] + 1,2-dioctadecanoyl-sn-glycerol 3-phosphate [cytosol] → ADP [cytosol] + H+ [cytosol] + 1,2-dioctadecanoyl-sn-glycerol 3-phosphate [periplasm] + Phosphate [cytosol] | several | - | k141_15_157 or k141_28_39 | -
PA181abcpp: Phosphatidate transport via ABC system (n-C18:1, periplasm) | ATP [cytosol] + H2O [cytosol] + 1,2-dioctadec-11-enoyl-sn-glycerol 3-phosphate [cytosol] → ADP [cytosol] + H+ [cytosol] + 1,2-dioctadec-11-enoyl-sn-glycerol 3-phosphate [periplasm] + Phosphate [cytosol] | several | - | k141_15_157 or k141_28_39 | -
PE120abcpp: Phosphatidylethanolamine transport via ABC system (n-C12:0, periplasm) | ATP [cytosol] + H2O [cytosol] + Phosphatidylethanolamine (didodecanoyl, n-C12:0) [cytosol] → ADP [cytosol] + H+ [cytosol] + Phosphatidylethanolamine (didodecanoyl, n-C12:0) [periplasm] + Phosphate [cytosol] | several | - | k141_15_157 or k141_28_39 | -
PE141abcpp: Phosphatidylethanolamine transport via ABC system (n-C14:1, periplasm) | ATP [cytosol] + H2O [cytosol] + Phosphatidylethanolamine (ditetradec-7-enoyl, n-C14:1) [cytosol] → ADP [cytosol] + H+ [cytosol] + Phosphatidylethanolamine (ditetradec-7-enoyl, n-C14:1) [periplasm] + Phosphate [cytosol] | several | - | k141_15_157 or k141_28_39 | -
PG120abcpp: Phosphatidylglycerol transport via ABC system (n-C12:0, periplasm) | ATP [cytosol] + H2O [cytosol] + Phosphatidylglycerol (didodecanoyl, n-C12:0) [cytosol] → ADP [cytosol] + H+ [cytosol] + Phosphatidylglycerol (didodecanoyl, n-C12:0) [periplasm] + Phosphate [cytosol] | several | - | k141_15_157 or k141_28_39 | -
PG140abcpp: Phosphatidylglycerol transport via ABC system (n-C14:0, periplasm) | ATP [cytosol] + H2O [cytosol] + Phosphatidylglycerol (ditetradecanoyl, n-C14:0) [cytosol] → ADP [cytosol] + H+ [cytosol] + Phosphatidylglycerol (ditetradecanoyl, n-C14:0) [periplasm] + Phosphate [cytosol] | several | - | k141_15_157 or k141_28_39 | -
PG141abcpp: Phosphatidylglycerol transport via ABC system (n-C14:1, periplasm) | ATP [cytosol] + H2O [cytosol] + Phosphatidylglycerol (ditetradec-7-enoyl, n-C14:1) [cytosol] → ADP [cytosol] + H+ [cytosol] + Phosphatidylglycerol (ditetradec-7-enoyl, n-C14:1) [periplasm] + Phosphate [cytosol] | several | - | k141_15_157 or k141_28_39 | -
PG160abcpp: Phosphatidylglycerol transport via ABC system (n-C16:0, periplasm) | ATP [cytosol] + H2O [cytosol] + Phosphatidylglycerol (dihexadecanoyl, n-C16:0) [cytosol] → ADP [cytosol] + H+ [cytosol] + Phosphatidylglycerol (dihexadecanoyl, n-C16:0) [periplasm] + Phosphate [cytosol] | several | - | k141_15_157 or k141_28_39 | -
PG161abcpp: Phosphatidylglycerol transport via ABC system (n-C16:1, periplasm) | ATP [cytosol] + H2O [cytosol] + Phosphatidylglycerol (dihexadec-9-enoyl, n-C16:1) [cytosol] → ADP [cytosol] + H+ [cytosol] + Phosphatidylglycerol (dihexadec-9-enoyl, n-C16:1) [periplasm] + Phosphate [cytosol] | several | - | k141_15_157 or k141_28_39 | -
PG180abcpp: Phosphatidylglycerol transport via ABC system (n-C18:0, periplasm) | ATP [cytosol] + H2O [cytosol] + Phosphatidylglycerol (dioctadecanoyl, n-C18:0) [cytosol] → ADP [cytosol] + H+ [cytosol] + Phosphatidylglycerol (dioctadecanoyl, n-C18:0) [periplasm] + Phosphate [cytosol] | several | - | k141_15_157 or k141_28_39 | -
PG181abcpp: Phosphatidylglycerol transport via ABC system (n-C18:1, periplasm) | ATP [cytosol] + H2O [cytosol] + Phosphatidylglycerol (dioctadec-11-enoyl, n-C18:1) [cytosol] → ADP [cytosol] + H+ [cytosol] + Phosphatidylglycerol (dioctadec-11-enoyl, n-C18:1) [periplasm] + Phosphate [cytosol] | several | - | k141_15_157 or k141_28_39 | -
PGP120abcpp: Phosphatidylglycerophosphate transport via ABC system (n-C12:0, periplasm) | ATP [cytosol] + H2O [cytosol] + Phosphatidylglycerophosphate (didodecanoyl, n-C12:0) [cytosol] → ADP [cytosol] + H+ [cytosol] + Phosphatidylglycerophosphate (didodecanoyl, n-C12:0) [periplasm] + Phosphate [cytosol] | several | - | k141_15_157 or k141_28_39 | -
PGP140abcpp: Phosphatidylglycerophosphate transport via ABC system (n-C14:0, periplasm) | ATP [cytosol] + H2O [cytosol] + Phosphatidylglycerophosphate (ditetradecanoyl, n-C14:0) [cytosol] → ADP [cytosol] + H+ [cytosol] + Phosphatidylglycerophosphate (ditetradecanoyl, n-C14:0) [periplasm] + Phosphate [cytosol] | several | - | k141_15_157 or k141_28_39 | -
PGP141abcpp: Phosphatidylglycerophosphate transport via ABC system (n-C14:1, periplasm) | ATP [cytosol] + H2O [cytosol] + Phosphatidylglycerophosphate (ditetradec-7-enoyl, n-C14:1) [cytosol] → ADP [cytosol] + H+ [cytosol] + Phosphatidylglycerophosphate (ditetradec-7-enoyl, n-C14:1) [periplasm] + Phosphate [cytosol] | several | - | k141_15_157 or k141_28_39 | -
PGP160abcpp: Phosphatidylglycerophosphate transport via ABC system (n-C16:0, periplasm) | ATP [cytosol] + H2O [cytosol] + Phosphatidylglycerophosphate (dihexadecanoyl, n-C16:0) [cytosol] → ADP [cytosol] + H+ [cytosol] + Phosphatidylglycerophosphate (dihexadecanoyl, n-C16:0) [periplasm] + Phosphate [cytosol] | several | - | k141_15_157 or k141_28_39 | -
PGP161abcpp: Phosphatidylglycerophosphate transport via ABC system (n-C16:1, periplasm) | ATP [cytosol] + H2O [cytosol] + Phosphatidylglycerophosphate (dihexadec-9-enoyl, n-C16:1) [cytosol] → ADP [cytosol] + H+ [cytosol] + Phosphatidylglycerophosphate (dihexadec-9-enoyl, n-C16:1) [periplasm] + Phosphate [cytosol] | several | - | k141_15_157 or k141_28_39 | -
PGP180abcpp: Phosphatidylglycerophosphate transport via ABC system (n-C18:0, periplasm) | ATP [cytosol] + H2O [cytosol] + Phosphatidylglycerophosphate (dioctadecanoyl, n-C18:0) [cytosol] → ADP [cytosol] + H+ [cytosol] + Phosphatidylglycerophosphate (dioctadecanoyl, n-C18:0) [periplasm] + Phosphate [cytosol] | several | - | k141_15_157 or k141_28_39 | -
PGP181abcpp: Phosphatidylglycerophosphate transport via ABC system (n-C18:1, periplasm) | ATP [cytosol] + H2O [cytosol] + Phosphatidylglycerophosphate (dioctadec-11-enoyl, n-C18:1) [cytosol] → ADP [cytosol] + H+ [cytosol] + Phosphatidylglycerophosphate (dioctadec-11-enoyl, n-C18:1) [periplasm] + Phosphate [cytosol] | several | - | k141_15_157 or k141_28_39 | -
PHEt2rpp: L-phenylalanine reversible transport via proton symport (periplasm) | H+ [periplasm] + L-Phenylalanine [periplasm] → H+ [cytosol] + L-Phenylalanine [cytosol] | several | - | k141_15_283 or k141_69_32 or k141_6_18 | -
PROabcpp: L-proline transport via ABC system (periplasm) | ATP [cytosol] + H2O [cytosol] + L-Proline [periplasm] → ADP [cytosol] + H+ [cytosol] + Phosphate [cytosol] + L-Proline [cytosol] | several | - | k141_15_121 or k141_53_157 or (k141_15_121 and k141_15_122) or (k141_18_32 and k141_23_2) or (k141_42_94 and k141_64_16) or (k141_53_156 and k141_53_157) | -
PROt2rpp: L-proline reversible transport via proton symport (periplasm) | H+ [periplasm] + L-Proline [periplasm] → H+ [cytosol] + L-Proline [cytosol] | several | - | k141_15_242 or k141_69_32 or k141_6_18 | -
PTRCabcpp: Putrescine transport via ABC system (periplasm) | ATP [cytosol] + H2O [cytosol] + Putrescine [periplasm] → ADP [cytosol] + H+ [cytosol] + Phosphate [cytosol] + Putrescine [cytosol] | several | 3.6.3.31 | k141_15_333 or (k141_15_333 and k141_15_336) or (k141_15_336 and k141_6_87) or (k141_15_333 and k141_15_335 and k141_15_336) | -
PTRCt2pp: Putrescine transport in via proton symport | H+ [periplasm] + Putrescine [periplasm] → H+ [cytosol] + Putrescine [cytosol] | several | - | k141_69_10 | -
RIBabcpp: D-ribose transport via ABC system (periplasm) | ATP [cytosol] + H2O [cytosol] + D-Ribose [periplasm] → ADP [cytosol] + H+ [cytosol] + Phosphate [cytosol] + D-Ribose [cytosol] | several | 3.6.3.17 | k141_20_70 or k141_6_136 or k141_6_137 or (k141_15_162 and k141_6_137) or (k141_15_236 and k141_6_136) or (k141_20_70 and k141_6_136) or (k141_29_76 and k141_6_137) | -
SALCHS4abcpp: Salmochelin S4 transport via ABC system periplasm | ATP [cytosol] + H2O [cytosol] + Salmochelin-S4 [cytosol] → ADP [cytosol] + H+ [cytosol] + Phosphate [cytosol] + Salmochelin-S4 [periplasm] | several | - | k141_15_157 or k141_7_191 | -
SO3abcpp: Sulfite transport via ABC system (periplasm) | ATP [cytosol] + H2O [cytosol] + Sulfite [periplasm] → ADP [cytosol] + H+ [cytosol] + Phosphate [cytosol] + Sulfite [cytosol] | several | - | k141_15_262 | -
SPMDabcpp: Spermidine transport via ABC system (periplasm) | ATP [cytosol] + H2O [cytosol] + Spermidine [periplasm] → ADP [cytosol] + H+ [cytosol] + Phosphate [cytosol] + Spermidine [cytosol] | several | 3.6.3.31 | k141_15_333 or (k141_15_333 and k141_15_336) or (k141_15_333 and k141_15_335 and k141_15_336) | -
SUCCt1pp: Succinate transport via diffusion in (periplasm) | Succinate [periplasm] ⇌ Succinate [cytosol] | several | - | k141_20_143 | -
SUCCt2_2pp: Succinate transport via proton symport (2 H) (periplasm) | 2 H+ [periplasm] + Succinate [periplasm] → 2 H+ [cytosol] + Succinate [cytosol] | several | - | k141_15_69 | -
SUCptspp: Sucrose transport via PEP:Pyr  (periplasm) | Phosphoenolpyruvate [cytosol] + Sucrose [periplasm] → Pyruvate [cytosol] + Sucrose 6-phosphate [cytosol] | several | - | k141_53_85 or (k141_20_18 and k141_20_19) or (k141_15_295 and k141_20_18 and k141_20_19) | -
THMDt2pp: Thymidine transport in via proton symport (periplasm) | H+ [periplasm] + Thymidine [periplasm] → H+ [cytosol] + Thymidine [cytosol] | several | - | k141_12_148 | -
THMabcpp: Thiamine transport via ABC system (periplasm) | ATP [cytosol] + H2O [cytosol] + Thiamin [periplasm] → ADP [cytosol] + H+ [cytosol] + Phosphate [cytosol] + Thiamin [cytosol] | several | - | k141_8_117 or k141_8_42 | -
THRabcpp: L-threonine transport via ABC system (periplasm) | ATP [cytosol] + H2O [cytosol] + L-Threonine [periplasm] → ADP [cytosol] + H+ [cytosol] + Phosphate [cytosol] + L-Threonine [cytosol] | several | - | k141_12_110 or k141_64_16 or k141_8_117 | -
TREptspp: Trehalose transport via PEP:Pyr PTS (periplasm) | Phosphoenolpyruvate [cytosol] + Trehalose [periplasm] → Pyruvate [cytosol] + Alpha,alpha'-Trehalose 6-phosphate [cytosol] | several | 2.7.1.69 | (k141_20_18 and k141_20_19) or (k141_20_19 and k141_6_28) or (k141_20_18 and k141_20_19 and k141_6_28) | -
TRPt2rpp: L-tryptophan reversible transport via proton symport (periplasm) | H+ [periplasm] + L-Tryptophan [periplasm] → H+ [cytosol] + L-Tryptophan [cytosol] | several | - | k141_15_283 or k141_69_32 or k141_6_18 | -
TYRt2rpp: L-tyrosine reversible transport via proton symport (periplasm) | H+ [periplasm] + L-Tyrosine [periplasm] → H+ [cytosol] + L-Tyrosine [cytosol] | several | - | k141_15_283 or k141_69_32 or k141_6_18 | -
URATEtpp: Uric acid transporter | H+ [periplasm] + Urate [periplasm] → H+ [cytosol] + Urate [cytosol] | several | - | k141_65_27 | -
UREAtpp: Urea transport via facilitate diffusion (periplasm) | Urea [periplasm] ⇌ Urea [cytosol] | several | - | k141_17_7 | -
URIt2pp: Uridine transport in via proton symport (periplasm) | H+ [periplasm] + Uridine [periplasm] → H+ [cytosol] + Uridine [cytosol] | several | - | k141_12_148 | -
XANt2pp: Xanthine transport in via proton symport (periplasm) | H+ [periplasm] + Xanthine [periplasm] → H+ [cytosol] + Xanthine [cytosol] | several | - | k141_12_84 or k141_65_27 | -
XANtpp: Xanthine reversible transport (periplasm) | Xanthine [periplasm] ⇌ Xanthine [cytosol] | several | - | - | -
4HBZt3pp: 4-hydroxybenzoate transport out via antiporter | 4-Hydroxybenzoate [cytosol] + H+ [periplasm] → 4-Hydroxybenzoate [periplasm] + H+ [cytosol] | several | - | - | -
UHBZ1t_pp: UHBZ1t LPAREN pp RPAREN | 4-Hydroxybenzoate [periplasm] + H+ [periplasm] → 4-Hydroxybenzoate [cytosol] + H+ [cytosol] | several | - | k141_18_11 | -
ALAabcpp: L-alanine transport via ABC system (periplasm) | L-Alanine [periplasm] + ATP [cytosol] + H2O [cytosol] → ADP [cytosol] + L-Alanine [cytosol] + H+ [cytosol] + Phosphate [cytosol] | several | - | k141_64_16 or k141_8_117 or (k141_42_94 and k141_64_16) | -
ALAtpp: L-alanine export via facilited diffusion | L-Alanine [cytosol] → L-Alanine [periplasm] | several | - | - | -
ALAt2pp: L-alanine transport in via proton symport (periplasm) | L-Alanine [periplasm] + H+ [periplasm] → L-Alanine [cytosol] + H+ [cytosol] | several | - | k141_50_5 or k141_69_32 or k141_6_18 | -
ARBabcpp: L-arabinose transport via ABC system (periplasm) | L-Arabinose [periplasm] + ATP [cytosol] + H2O [cytosol] → ADP [cytosol] + L-Arabinose [cytosol] + H+ [cytosol] + Phosphate [cytosol] | several | 3.6.3.17 | k141_6_137 | -
ARBt3ipp: L-arabinose transport via proton antiport (periplasm) | L-Arabinose [cytosol] + H+ [periplasm] → L-Arabinose [periplasm] + H+ [cytosol] | several | - | k141_69_24 | -
CD2t4pp: Cadmium (Cd+2) transport out via proton antiport (periplasm) | Cadmium [cytosol] + H+ [periplasm] + Potassium [periplasm] → Cadmium [periplasm] + H+ [cytosol] + Potassium [cytosol] | several | - | k141_17_18 | -
NH4t4pp: Ammonium transport out via K+ antiport (periplasm) | Potassium [cytosol] + Ammonium [periplasm] → Potassium [periplasm] + Ammonium [cytosol] | several | - | k141_15_286 | -
COBALTt4pp: Cobalt transport out via proton antiporter (periplasm) | Co2+ [cytosol] + H+ [periplasm] + Potassium [periplasm] → Co2+ [periplasm] + H+ [cytosol] + Potassium [cytosol] | several | - | k141_17_18 | -
FE2t4pp: Iron(II) transport out via antiport (periplasm) | Fe2+ [cytosol] + H+ [periplasm] + Potassium [periplasm] → Fe2+ [periplasm] + H+ [cytosol] + Potassium [cytosol] | several | - | k141_17_18 | -
FE2Gabcpp: Iron (II) transport via ABC system (GTP) (periplasm) | Fe2+ [periplasm] + GTP [cytosol] + H2O [cytosol] → Fe2+ [cytosol] + GDP [cytosol] + H+ [cytosol] + Phosphate [cytosol] | several | - | k141_15_118 | -
HKtpp: H+/K+ gastric/non-gastric P-ATPase and ABC ATPase (periplasm) | ATP [cytosol] + H2O [cytosol] + Potassium [periplasm] → ADP [cytosol] + H+ [periplasm] + Potassium [cytosol] + Phosphate [cytosol] | several | 3.6.3.10, 3.6.3.12 | k141_7_39 and k141_7_40 and k141_7_41 | -
NI2t4pp: Nickel transport out via antiport (periplasm) | H+ [periplasm] + Potassium [periplasm] + Nickel [cytosol] → H+ [cytosol] + Potassium [cytosol] + Nickel [periplasm] | several | - | k141_17_18 | -
ZN2t4pp: Zinc transport out via antiport (periplasm) | H+ [periplasm] + Potassium [periplasm] + Zinc [cytosol] → H+ [cytosol] + Potassium [cytosol] + Zinc [periplasm] | several | - | k141_17_18 | -
CHLabcpp: Choline transport via ABC system (periplasm) | ATP [cytosol] + Choline [periplasm] + H2O [cytosol] → ADP [cytosol] + Choline [cytosol] + H+ [cytosol] + Phosphate [cytosol] | several | - | k141_53_157 or (k141_15_121 and k141_15_122) or (k141_53_156 and k141_53_157) | -
CHLt3pp: Choline transport via proton antiport (periplasm) | Choline [cytosol] + H+ [periplasm] → Choline [periplasm] + H+ [cytosol] | several | - | k141_15_299 | -
CITt3pp: Citrate transport out via proton antiport (periplasm) | Citrate [cytosol] + H+ [periplasm] → Citrate [periplasm] + H+ [cytosol] | several | - | - | -
CITt4pp: Citrate transport via sodium symport periplasm | Citrate [periplasm] + 2 Sodium [periplasm] → Citrate [cytosol] + 2 Sodium [cytosol] | several | - | k141_42_115 | -
CRO4abcpp: Chromate transport via ABC system (periplasm) | ATP [cytosol] + Chromate [periplasm] + H2O [cytosol] → ADP [cytosol] + Chromate [cytosol] + H+ [cytosol] + Phosphate [cytosol] | several | - | k141_15_262 | -
CRO4t3pp: Chromate transport out via proton antiport (cytoplasm to periplasm) | Chromate [cytosol] + H+ [periplasm] → Chromate [periplasm] + H+ [cytosol] | several | - | - | -
CYSabc2pp: L-cysteine export via ABC system (cytoplasm to periplasm) | ATP [cytosol] + L-Cysteine [cytosol] + H2O [cytosol] → ADP [cytosol] + L-Cysteine [periplasm] + H+ [cytosol] + Phosphate [cytosol] | several | 3.6.3.21 | k141_7_191 or (k141_15_157 and k141_36_7) or (k141_15_39 and k141_36_6) or (k141_15_39 and k141_36_7) | -
CYSabcpp: L-cysteine uptake via ABC system (periplasm) | ATP [cytosol] + L-Cysteine [periplasm] + H2O [cytosol] → ADP [cytosol] + L-Cysteine [cytosol] + H+ [cytosol] + Phosphate [cytosol] | several | 3.6.3.21 | (k141_18_31 and k141_18_32 and k141_55_30) or (k141_18_31 and k141_55_30 and k141_6_16) | -
FORt2pp: Formate transport via proton symport (uptake only, periplasm) | Formate [periplasm] + H+ [periplasm] → Formate [cytosol] + H+ [cytosol] | several | - | k141_15_248 | -
FORtppi: Formate transport via diffusion (cytoplasm to periplasm) | Formate [cytosol] → Formate [periplasm] | several | - | k141_15_248 | -
GLYBabcpp: Glycine betaine transport via ABC system (periplasm) | ATP [cytosol] + Glycine betaine [periplasm] + H2O [cytosol] → ADP [cytosol] + Glycine betaine [cytosol] + H+ [cytosol] + Phosphate [cytosol] | several | - | k141_53_157 or (k141_15_121 and k141_15_122) or (k141_53_156 and k141_53_157) | -
GLYBt3pp: Glycine betaine transport via proton antiport (periplasm) | Glycine betaine [cytosol] + H+ [periplasm] → Glycine betaine [periplasm] + H+ [cytosol] | several | - | k141_15_299 | -
GLYBt2pp: Glycine betaine transport via proton symport (periplasm) | Glycine betaine [periplasm] + H+ [periplasm] → Glycine betaine [cytosol] + H+ [cytosol] | several | - | k141_15_242 | -
GLYt2pp: Glycine transport in via proton symport (periplasm) | Glycine [periplasm] + H+ [periplasm] → Glycine [cytosol] + H+ [cytosol] | several | - | k141_69_32 or k141_6_18 | -
GLYtpp: Glycine transport via facillitated diffusion | Glycine [cytosol] ⇌ Glycine [periplasm] | several | - | k141_17_7 | -
GTHRDabc2pp: Glutathione export via ABC system (cytoplasm to periplasm) | ATP [cytosol] + Reduced glutathione [cytosol] + H2O [cytosol] → ADP [cytosol] + Reduced glutathione [periplasm] + H+ [cytosol] + Phosphate [cytosol] | several | - | k141_7_190 or k141_7_191 or (k141_15_157 and k141_36_7) or (k141_15_39 and k141_36_6) or (k141_15_39 and k141_36_7) | -
GTHRDabcpp: Reduced glutathione via ABC system (periplasm) | ATP [cytosol] + Reduced glutathione [periplasm] + H2O [cytosol] → ADP [cytosol] + Reduced glutathione [cytosol] + H+ [cytosol] + Phosphate [cytosol] | several | - | (k141_28_66 and k141_6_69) or (k141_28_66 and k141_28_67 and k141_28_68) or (k141_28_65 and k141_28_67 and k141_28_70 and k141_6_69) or (k141_28_66 and k141_28_67 and k141_28_70 and k141_6_69) | -
ILEabcpp: L-isoleucine transport via ABC system (periplasm) | ATP [cytosol] + H2O [cytosol] + L-Isoleucine [periplasm] → ADP [cytosol] + H+ [cytosol] + L-Isoleucine [cytosol] + Phosphate [cytosol] | several | - | k141_12_110 or k141_42_94 or k141_64_16 or k141_8_117 or (k141_18_32 and k141_23_2) | -
ILEt3pp: L-isoleucine transport out via proton antiport (periplasm) | H+ [periplasm] + L-Isoleucine [cytosol] → H+ [cytosol] + L-Isoleucine [periplasm] | several | - | k141_28_52 | -
ILEt2rpp: L-isoleucine reversible transport via proton symport (periplasm) | H+ [periplasm] + L-Isoleucine [periplasm] → H+ [cytosol] + L-Isoleucine [cytosol] | several | - | k141_6_19 | -
LEUabcpp: L-leucine transport via ABC system (periplasm) | ATP [cytosol] + H2O [cytosol] + L-Leucine [periplasm] → ADP [cytosol] + H+ [cytosol] + L-Leucine [cytosol] + Phosphate [cytosol] | several | - | k141_12_110 or k141_42_94 or k141_64_16 or k141_8_117 or (k141_18_32 and k141_23_2) or (k141_42_94 and k141_64_16) | -
LEUt3pp: L-leucine transport out via proton antiport (periplasm) | H+ [periplasm] + L-Leucine [cytosol] → H+ [cytosol] + L-Leucine [periplasm] | several | - | k141_28_52 | -
LEUt2rpp: L-leucine reversible transport via proton symport (periplasm) | H+ [periplasm] + L-Leucine [periplasm] → H+ [cytosol] + L-Leucine [cytosol] | several | - | k141_6_19 | -
MELIBt2pp: Melibiose transport in via symport (periplasm) | H+ [periplasm] + Melibiose [periplasm] → H+ [cytosol] + Melibiose [cytosol] | several | - | k141_43_26 or k141_69_40 | -
MELIBt3ipp: Melibiose transport in via antiport (periplasm) | H+ [periplasm] + Melibiose [cytosol] → H+ [cytosol] + Melibiose [periplasm] | several | - | k141_69_24 | -
METabcpp: L-methionine transport via ABC system (periplasm) | ATP [cytosol] + H2O [cytosol] + L-Methionine [periplasm] → ADP [cytosol] + H+ [cytosol] + L-Methionine [cytosol] + Phosphate [cytosol] | several | - | (k141_12_156 and k141_15_203) or (k141_18_32 and k141_23_2) or (k141_12_156 and k141_15_203 and k141_15_205) or (k141_12_156 and k141_15_203 and k141_15_279) or (k141_15_203 and k141_15_278 and k141_15_279) | -
METt3pp: L-methionine tranport out via proton antiport (periplasm) | H+ [periplasm] + L-Methionine [cytosol] → H+ [cytosol] + L-Methionine [periplasm] | several | - | k141_28_52 | -
URAt2pp: Uracil transport in via proton symport (periplasm) | H+ [periplasm] + Uracil [periplasm] → H+ [cytosol] + Uracil [cytosol] | several | - | k141_12_84 or k141_65_27 | -
URAtpp: Uracil export via facillitated diffusion (periplasm) | Uracil [cytosol] → Uracil [periplasm] | several | - | - | -
VALabcpp: L-valine transport via ABC system (periplasm) | ATP [cytosol] + H2O [cytosol] + L-Valine [periplasm] → ADP [cytosol] + H+ [cytosol] + Phosphate [cytosol] + L-Valine [cytosol] | several | - | k141_12_110 or k141_42_94 or k141_64_16 or k141_8_117 or (k141_18_32 and k141_23_2) | -
VALt3pp: L-valine transport out via proton antiport (periplasm) | H+ [periplasm] + L-Valine [cytosol] → H+ [cytosol] + L-Valine [periplasm] | several | - | k141_28_52 | -
VALt2rpp: L-valine reversible transport via proton symport (periplasm) | H+ [periplasm] + L-Valine [periplasm] → H+ [cytosol] + L-Valine [cytosol] | several | - | k141_6_19 | -